One subsystem of A_odontolyticus (behzadk/ParaGEM), a genome-scale metabolic model of an organism or community that the file does not name: 3 reactions and 3 genes.
The model file names no subsystems; reactions are grouped by the subsystem or pathway that their identifiers have in BiGG, VMH, KEGG or MetaCyc, so a group may be only a fragment of its pathway.

- ATP + L-Glutamate + Ammonium → ADP + L-Glutamine + H+ + Phosphate in the cytosol. Glutamine synthetase (EC 6.3.1.2), encoded by EDN79733_1.
- L-Glutamate + H2O + NADP+ ⇌ 2-Oxoglutarate + H+ + NADPH + Ammonium in the cytosol. Glutamate dehydrogenase (NADP) (EC 1.4.1.4), encoded by EDN79685_1.
- L-Glutamine + H2O → L-Glutamate + Ammonium in the periplasm. Glutaminase (EC 6.3.5.5), encoded by EDN81625_1.

Genes: EDN79733_1, EDN79685_1, EDN81625_1

Subsystem: Glutamate metabolism